One subsystem of Lactobacillus curvatus strain FBA2 (Tjmoutinho/Lactobacillus), a genome-scale metabolic model of Latilactobacillus curvatus: 9 reactions and 10 genes.
The model file names no subsystems; reactions are grouped by the subsystem or pathway that their identifiers have in BiGG, VMH, KEGG or MetaCyc, so a group may be only a fragment of its pathway.

1. UTP:D-Tagatose 6-phosphate 1-phosphotransferase, EC 2.7.1.11
   UTP + D-Tagatose 6-phosphate <=> UDP + H+ + D-Tagatose 1,6-biphosphate  (cytosol)
   Genes: 28038_._19_._peg_._1877

2. CTP:D-Tagatose 6-phosphate 1-phosphotransferase, EC 2.7.1.11
   CTP + D-Tagatose 6-phosphate <=> H+ + CDP + D-Tagatose 1,6-biphosphate  (cytosol)
   Genes: 28038_._19_._peg_._1877

3. ATP:D-tagatose-6-phosphate 1-phosphotransferase, EC 2.7.1.11, 2.7.1.144, 2.7.1.56
   ATP + D-Tagatose 6-phosphate <=> ADP + H+ + D-Tagatose 1,6-biphosphate  (cytosol)
   Genes: 28038_._19_._peg_._896 or 28038_._19_._peg_._914 or 28038_._19_._peg_._1877 or 28038_._19_._peg_._798

4. ITP:D-Tagatose 6-phosphate 1-phosphotransferase, EC 2.7.1.11
   ITP + D-Tagatose 6-phosphate <=> H+ + IDP + D-Tagatose 1,6-biphosphate  (cytosol)
   Genes: 28038_._19_._peg_._1877

5. UDPglucose 4-epimerase, EC 5.1.3.2
   UDP-glucose <=> UDP-galactose  (cytosol)
   Genes: 28038_._19_._peg_._1325 or 28038_._19_._peg_._1562 or 28038_._19_._peg_._799

6. UDP-D-galactopyranose furanomutase, EC 5.4.99.9
   UDP-galactose <=> UDP-D-galacto-1,4-furanose  (cytosol)
   Genes: 28038_._19_._peg_._1631

7. UTP:alpha-D-galactose-1-phosphate uridylyltransferase, EC 2.7.7.10
   UTP + D-Galactose 1-phosphate <=> PPi + UDP-galactose  (cytosol)
   Genes: 28038_._19_._peg_._800

8. sucrose glucohydrolase, EC 3.2.1.10, 3.2.1.20, 3.2.1.48
   H2O + Sucrose => D-Glucose + D-Fructose  (cytosol)
   Genes: 28038_._19_._peg_._238

9. ATP:D-galactose 1-phosphotransferase, EC 2.7.1.6
   ATP + Galactose <=> ADP + H+ + D-Galactose 1-phosphate  (cytosol)
   Genes: 28038_._19_._peg_._798

Genes: 28038_._19_._peg_._1877, 28038_._19_._peg_._896, 28038_._19_._peg_._914, 28038_._19_._peg_._798, 28038_._19_._peg_._1325, 28038_._19_._peg_._1562, 28038_._19_._peg_._799, 28038_._19_._peg_._238, 28038_._19_._peg_._1631, 28038_._19_._peg_._800

Subsystem: Galactose metabolism